One subsystem of AGORA2 Streptococcus pneumoniae 2070109, a genome-scale metabolic model of Streptococcus pneumoniae 2070109, version 2.01: 6 reactions and 6 genes.

- Cytidine + Water + proton → Ammonium + Uridine in the cytosol. Cytidine Deaminase (EC 3.5.4.5), encoded by AMCSP04_RS06900.
- hydrogenphosphate + Uridine ⇌ alpha-D-Ribose 1-phosphate + uracil in the cytosol. Pyrimidine-Nucleoside Phosphorylase (Uracil) (EC 2.4.2.2, 2.4.2.3), encoded by AMCSP04_RS0102150.
- dCMP + Water + proton ⇌ dUMP + Ammonium in the cytosol. DCMP Deaminase (EC 3.5.4.12), encoded by AMCSP04_RS06235.
- Deoxycytidine + Water + proton → Deoxyuridine + Ammonium in the cytosol. Deoxycytidine Deaminase (EC 3.5.4.5), encoded by AMCSP04_RS06900.
- (S)-dihydroorotate + Nicotinamide adenine dinucleotide → proton + Nicotinamide adenine dinucleotide - reduced + Orotate in the cytosol. NAD dependent dihydoorotic acid dehydrogenase, encoded by 914132.3.943_10.peg or 914132.3.944_11.peg.
- dUTP + Water → dUMP + proton + Diphosphate in the cytosol. DUTP Diphosphatase (EC 3.6.1.-, 3.6.1.23, 3.6.1.9), encoded by AMCSP04_RS03245.

Genes: AMCSP04_RS06900, AMCSP04_RS06235, 914132.3.943_10.peg, 914132.3.944_11.peg, AMCSP04_RS03245, AMCSP04_RS0102150

Subsystem: Pyrimidine catabolism